Primary bile acid biosynthesis in Lactobacillus acetotolerans
Subsystem of Lactobacillus acetotolerans strain UBA4926 (Tjmoutinho/Lactobacillus), a genome-scale metabolic model of Lactobacillus acetotolerans. It holds 4 reactions and 1 gene.
The model file names no subsystems; reactions are grouped by the subsystem or pathway that their identifiers have in BiGG, VMH, KEGG or MetaCyc, so a group may be only a fragment of its pathway.

reaction | equation | compartment | EC | gene rule | PMID
rxn02796_c: chenodeoxycholoyltaurine amidohydrolase | H2O + Taurochenodeoxycholate <=> Taurine + Chenodiol | cytosol | 3.5.1.24, 3.5.1.74 | 1600_._14_._peg_._701 | -
rxn02015_c: Taurocholate amidohydrolase | H2O + Taurocholate <=> Taurine + Cholate | cytosol | 3.5.1.24 | 1600_._14_._peg_._701 | -
rxn04068_c: Glycocholate amidohydrolase | H2O + Glycocholate <=> Glycine + Cholate | cytosol | 3.5.1.24 | 1600_._14_._peg_._701 | -
rxn02795_c: Glycochenodeoxycholate amidohydrolase | H2O + Glycochenodeoxycholate <=> Glycine + Chenodiol | cytosol | 3.5.1.24 | 1600_._14_._peg_._701 | -